Path2Models BMID000000140875: Fatty acid degradation
Organism: Aeromonas salmonicida (strain A449)
32 reactions and 13 genes.
The model assigns no subsystems; reactions are grouped by the KEGG pathway of their KEGG reaction, so a group may be only a fragment of its pathway. Arrows are two-way because the pipeline did not curate directions.

1. Palmitoyl-CoA:oxygen 2-oxidoreductase (MNXR54966_i), EC 1.3.3.6, 1.3.8.7, 1.3.8.8, 1.3.8.9, 1.3.99.-, 1.3.99.13, 1.3.99.3
   H(+) + palmitoyl-CoA + FAD <=> H(+) + FADH2 + (E)-hexadec-2-enoyl-CoA  (intracellular)
   Genes: ASA_2784

2. (S)-3-Hydroxyhexadecanoyl-CoA hydro-lyase (MNXR1871_i), EC 4.2.1.17, 4.2.1.74
   H2O + (E)-hexadec-2-enoyl-CoA <=> (S)-3-hydroxypalmitoyl-CoA  (intracellular)
   Genes: ASA_2145 or ASA_4250

3. (S)-3-Hydroxyhexadecanoyl-CoA:NAD+ oxidoreductase (MNXR2906_i), EC 1.1.1.211, 1.1.1.35
   H(+) + NADH(2-) + 3-oxopalmitoyl-CoA(4-) <=> NAD(+) + (S)-3-hydroxypalmitoyl-CoA  (intracellular)
   Genes: ASA_2145 or ASA_4250

4. (S)-3-Hydroxybutanoyl-CoA:NAD+ oxidoreductase (MNXR2899_i), EC 1.1.1.157, 1.1.1.211, 1.1.1.35
   H(+) + NADH(2-) + acetoacetyl-CoA(4-) <=> (S)-3-hydroxybutanoyl-CoA(4-) + NAD(+)  (intracellular)
   Genes: ASA_2145 or ASA_4250

5. (S)-3-Hydroxybutanoyl-CoA hydro-lyase (MNXR1863_i), EC 4.2.1.-, 4.2.1.116, 4.2.1.17, 4.2.1.55
   H2O + crotonoyl-CoA(4-) <=> (S)-3-hydroxybutanoyl-CoA(4-)  (intracellular)
   Genes: ASA_2145 or ASA_4250

6. (S)-3-Hydroxybutanoyl-CoA 3-epimerase (MNXR6494_i), EC 5.1.2.3
   (R)-3-hydroxybutanoyl-CoA(4-) <=> (S)-3-hydroxybutanoyl-CoA(4-)  (intracellular)
   Genes: ASA_2145 or ASA_4250

7. (S)-hydroxyhexanoyl-CoA:NAD+ oxidoreductase (MNXR2901_i), EC 1.1.1.211, 1.1.1.35
   H(+) + NADH(2-) + 3-oxohexanoyl-CoA <=> (S)-3-hydroxyhexanoyl-CoA + NAD(+)  (intracellular)
   Genes: ASA_2145 or ASA_4250

8. (S)-Hydroxyhexanoyl-CoA hydro-lyase (MNXR1866_i), EC 4.2.1.-, 4.2.1.17, 4.2.1.74
   H2O + trans-hex-2-enoyl-CoA <=> (S)-3-hydroxyhexanoyl-CoA  (intracellular)
   Genes: ASA_2145 or ASA_4250

9. (S)-hydroxyoctanoyl-CoA:NAD+ oxidoreductase (MNXR2902_i), EC 1.1.1.211, 1.1.1.35
   H(+) + NADH(2-) + 3-oxooctanoyl-CoA <=> (S)-3-hydroxyoctanoyl-CoA + NAD(+)  (intracellular)
   Genes: ASA_2145 or ASA_4250

10. (S)-Hydroxyoctanoyl-CoA hydro-lyase (MNXR1867_i), EC 4.2.1.17, 4.2.1.74
   H2O + trans-oct-2-enoyl-CoA <=> (S)-3-hydroxyoctanoyl-CoA  (intracellular)
   Genes: ASA_2145 or ASA_4250

11. (S)-hydroxydecanoyl-CoA:NAD+ oxidoreductase (MNXR2903_i), EC 1.1.1.211, 1.1.1.35
   H(+) + NADH(2-) + 3-oxodecanoyl-CoA <=> (S)-3-hydroxydecanoyl-CoA + NAD(+)  (intracellular)
   Genes: ASA_2145 or ASA_4250

12. (S)-Hydroxydecanoyl-CoA hydro-lyase (MNXR1868_i), EC 4.2.1.17, 4.2.1.74
   H2O + trans-dec-2-enoyl-CoA <=> (S)-3-hydroxydecanoyl-CoA  (intracellular)
   Genes: ASA_2145 or ASA_4250

13. (S)-3-hydroxydodecanoyl-CoA:NAD+ oxidoreductase (MNXR2904_i), EC 1.1.1.211, 1.1.1.35
   H(+) + NADH(2-) + 3-oxolauroyl-CoA <=> (S)-3-hydroxylauroyl-CoA + NAD(+)  (intracellular)
   Genes: ASA_2145 or ASA_4250

14. (S)-3-Hydroxydodecanoyl-CoA hydro-lyase (MNXR1869_i), EC 4.2.1.17, 4.2.1.74
   H2O + trans-dodec-2-enoyl-CoA(4-) <=> (S)-3-hydroxylauroyl-CoA  (intracellular)
   Genes: ASA_2145 or ASA_4250

15. primary_alcohol:NAD+ oxidoreductase (MNXR5765_i), EC 1.1.1.1, 1.1.1.71
   H(+) + NADH(2-) + aldehyde <=> NAD(+) + a primary alcohol  (intracellular)
   Genes: ASA_1695 or ASA_2860 or ASA_2902 or ASA_4180

16. (S)-3-Hydroxytetradecanoyl-CoA:NAD+ oxidoreductase (MNXR2905_i), EC 1.1.1.211, 1.1.1.35
   H(+) + NADH(2-) + 3-oxotetradecanoyl-CoA <=> (S)-3-hydroxytetradecanoyl-CoA + NAD(+)  (intracellular)
   Genes: ASA_2145 or ASA_4250

17. (S)-3-Hydroxytetradecanoyl-CoA hydro-lyase (MNXR1870_i), EC 4.2.1.17, 4.2.1.74
   H2O + trans-tetradec-2-enoyl-CoA <=> (S)-3-hydroxytetradecanoyl-CoA  (intracellular)
   Genes: ASA_2145 or ASA_4250

18. Decanoyl-CoA:(acceptor) 2,3-oxidoreductase (MNXR54963_i), EC 1.3.3.6, 1.3.8.7, 1.3.8.8, 1.3.99.-, 1.3.99.13, 1.3.99.3
   H(+) + FADH2 + trans-dec-2-enoyl-CoA <=> H(+) + decanoyl-CoA + FAD  (intracellular)
   Genes: ASA_2784

19. Decanoyl-CoA:acetyl-CoA C-acyltransferase (MNXR346_i), EC 2.3.1.155, 2.3.1.16, 2.3.1.9
   CoA + 3-oxolauroyl-CoA <=> acetyl-CoA(4-) + decanoyl-CoA  (intracellular)
   Genes: ASA_2146 or ASA_4251

20. butanoyl-CoA:acetyl-CoA C-butanoyltransferase (MNXR343_i), EC 2.3.1.155, 2.3.1.16, 2.3.1.9
   CoA + 3-oxohexanoyl-CoA <=> acetyl-CoA(4-) + butanoyl-CoA  (intracellular)
   Genes: ASA_2159 or ASA_2146 or ASA_4251

21. Hexanoyl-CoA:acetyl-CoA C-acyltransferase (MNXR344_i), EC 2.3.1.155, 2.3.1.16, 2.3.1.9
   CoA + 3-oxooctanoyl-CoA <=> acetyl-CoA(4-) + hexanoyl-CoA  (intracellular)
   Genes: ASA_2146 or ASA_4251

22. Octanoyl-CoA:acetyl-CoA C-acyltransferase (MNXR345_i), EC 2.3.1.155, 2.3.1.16, 2.3.1.9
   CoA + 3-oxodecanoyl-CoA <=> acetyl-CoA(4-) + octanoyl-CoA(4-)  (intracellular)
   Genes: ASA_2146 or ASA_4251

23. Lauroyl-CoA:acetyl-CoA C-acyltransferase (MNXR347_i), EC 2.3.1.155, 2.3.1.16, 2.3.1.9
   CoA + 3-oxotetradecanoyl-CoA <=> acetyl-CoA(4-) + lauroyl-CoA(4-)  (intracellular)
   Genes: ASA_2146 or ASA_4251

24. myristoyl-CoA:acetylCoA C-myristoyltransferase (MNXR348_i), EC 2.3.1.155, 2.3.1.16, 2.3.1.9
   CoA + 3-oxopalmitoyl-CoA(4-) <=> acetyl-CoA(4-) + myristoyl-CoA(4-)  (intracellular)
   Genes: ASA_2146 or ASA_4251

25. Acetyl-CoA:acetyl-CoA C-acetyltransferase (MNXR341_i), EC 2.3.1.16, 2.3.1.9
   CoA + acetoacetyl-CoA(4-) <=> 2 acetyl-CoA(4-)  (intracellular)
   Genes: ASA_2159

26. Tetradecanoyl-CoA:(acceptor) 2,3-oxidoreductase (MNXR54965_i), EC 1.3.3.6, 1.3.8.7, 1.3.8.8, 1.3.8.9, 1.3.99.-, 1.3.99.13, 1.3.99.3
   H(+) + myristoyl-CoA(4-) + FAD <=> H(+) + FADH2 + trans-tetradec-2-enoyl-CoA  (intracellular)
   Genes: ASA_2784

27. Lauroyl-CoA:(acceptor) 2,3-oxidoreductase (MNXR54964_i), EC 1.3.3.6, 1.3.8.7, 1.3.8.8, 1.3.99.-, 1.3.99.13, 1.3.99.3
   H(+) + lauroyl-CoA(4-) + FAD <=> H(+) + FADH2 + trans-dodec-2-enoyl-CoA(4-)  (intracellular)
   Genes: ASA_2784

28. Octanoyl-CoA:oxygen 2-oxidoreductase (MNXR54962_i), EC 1.3.3.6, 1.3.8.7, 1.3.8.8, 1.3.99.-, 1.3.99.13, 1.3.99.3
   H(+) + octanoyl-CoA(4-) + FAD <=> H(+) + FADH2 + trans-oct-2-enoyl-CoA  (intracellular)
   Genes: ASA_2784

29. Hexanoyl-CoA:(acceptor) 2,3-oxidoreductase (MNXR54961_i), EC 1.3.3.6, 1.3.8.1, 1.3.8.7, 1.3.8.8, 1.3.99.-, 1.3.99.13, 1.3.99.2, 1.3.99.3
   H(+) + FADH2 + trans-hex-2-enoyl-CoA <=> H(+) + hexanoyl-CoA + FAD  (intracellular)
   Genes: ASA_2784

30. Butanoyl-CoA:oxygen 2-oxidoreductase (MNXR54960_i), EC 1.3.3.6, 1.3.8.1, 1.3.8.7, 1.3.99.-, 1.3.99.2, 1.3.99.3
   H(+) + crotonoyl-CoA(4-) + FADH2 <=> H(+) + butanoyl-CoA + FAD  (intracellular)
   Genes: ASA_2784

31. cis,cis-3,6-Dodecadienoyl-CoA delta3-cis-delta2-trans-isomerase (MNXR41664_i), EC 5.3.3.8
   trans,cis-Lauro-2,6-dienoyl-CoA <=> cis,cis-3,6-Dodecadienoyl-CoA  (intracellular)
   Genes: ASA_2145 or ASA_4250

32. Palmitate:CoA ligase (AMP-forming) (MNXR2003_i), EC 6.2.1.12, 6.2.1.3
   diphosphate(3-) + AMP + palmitoyl-CoA <=> palmitate + CoA + ATP  (intracellular)
   Genes: ASA_0719 or ASA_2095 or ASA_2411